eciSM966_batch (ecModels, model): Various types of N-glycan biosynthesis
Organism: an organism that the file does not name
8 reactions and 3 genes.

reaction | equation | compartment | EC | gene rule | PMID
G10614[c]+G10694[c]<=>G01813[c]+G10620[c] (arm) | G10614 + G10694 → pmet_r_0898 | cytoplasm | - | HOC1 or OCH1 | -
G10614[c]+G10694[c]<=>G01813[c]+G10620[c] (No1) | pmet_r_0898 + 5.848e-07 prot_W0T962 → G01813 + G10620 | cytoplasm | - | HOC1 | -
G10614[c]+G10694[c]<=>G01813[c]+G10620[c] (reversible) (arm) | G01813 + G10620 → pmet_r_0898_REV | cytoplasm | - | HOC1 or OCH1 | -
G10614[c]+G10694[c]<=>G01813[c]+G10620[c] (reversible) (No1) | 5.848e-07 prot_W0T962 + pmet_r_0898_REV → G10614 + G10694 | cytoplasm | - | HOC1 | -
alpha 1,2-mannosyloligosaccharide alpha-D-mannohydrolase (reversible) (No1) | D-mannose + G10694 + 1.0288e-10 prot_W0TBX8 → G00011 + H2O | cytoplasm | - | MNS1 | -
alpha 1,2-mannosyloligosaccharide alpha-D-mannohydrolase (No1) | G00011 + H2O + 1.0288e-10 prot_W0TBX8 → D-mannose + G10694 | cytoplasm | - | MNS1 | -
G10614[c]+G10694[c]<=>G01813[c]+G10620[c] (reversible) (No2) | 5.848e-07 prot_W0TBZ1 + pmet_r_0898_REV → G10614 + G10694 | cytoplasm | - | OCH1 | -
G10614[c]+G10694[c]<=>G01813[c]+G10620[c] (No2) | pmet_r_0898 + 5.848e-07 prot_W0TBZ1 → G01813 + G10620 | cytoplasm | - | OCH1 | -

Genes: HOC1, OCH1, MNS1